One subsystem of AGORA2 Escherichia coli KTE9, a genome-scale metabolic model of Escherichia coli KTE9, version 2.01: 20 reactions and 27 genes.

reaction | equation | compartment | EC | gene rule | PMID
L-aspartate oxidase | L-aspartate + H2O + O2 -> Hydrogen peroxide + Ammonium + Oxaloacetate | cytosol | 1.4.3.16 | WCK_RS06170 or WP_001578824.1 | -
L-aspartate oxidase | L-aspartate + Fumarate -> H+ + Iminoaspartate + Succinate | cytosol | 1.4.3.16 | - | -
quinolinate synthase | Dihydroxyacetone phosphate + Iminoaspartate -> 2 H2O + phosphate + quinolinate(2-) | cytosol | 4.1.99.- | 1169329.3.1445.peg | -
Nicotinate-Nucleotide Diphosphorylase (Carboxylating) | 2 H+ + 5-Phospho-alpha-D-ribose 1-diphosphate + quinolinate(2-) -> CO2 + Nicotinate D-ribonucleotide + Diphosphate | cytosol | 2.4.2.19 | 1169329.3.756.peg | -
Nicotinate-Nucleotide Adenylyltransferase | ATP + H+ + Nicotinate D-ribonucleotide -> Deamino-NAD+ + Diphosphate | cytosol | 2.7.7.1, 2.7.7.18 | 1169329.3.1347_4.peg | -
NAD synthase (nh3) | ATP + Deamino-NAD+ + Ammonium -> AMP + H+ + NAD+ + Diphosphate | cytosol | 6.3.1.5, 6.3.5.1 | 1169329.3.2524.peg | -
NAD Synthase (Glutamine-Hydrolysing) | ATP + Deamino-NAD+ + L-glutamine + H2O -> AMP + L-glutamate + H+ + NAD+ + Diphosphate | cytosol | 6.3.5.1 | WP_001578821.1 | -
Nicotinate-nucleotide dimethylbenzimidazole phosphoribosyltransferase | 5,6-Dimethylbenzimidazole + Nicotinate D-ribonucleotide -> N1-(5-Phospho-alpha-D-ribosyl)-5,6-dimethylbenzimidazole + H+ + Nicotinate | cytosol | 2.4.2.21 | WP_001578549.1 or WCK_RS09270 | -
NAPRTase | H+ + Nicotinate + 5-Phospho-alpha-D-ribose 1-diphosphate -> Nicotinate D-ribonucleotide + Diphosphate | cytosol | 2.4.2.11 | WP_001305916.1 or WCK_RS14710 | -
Nicotinate D-Ribonucleotide Phosphohydrolase | H2O + Nicotinate D-ribonucleotide -> Nicotinate D-ribonucleoside + phosphate | cytosol | 3.1.3.-, 3.1.3.5 | WCK_RS17080 | -
nucleotide phosphatase | H+ + Nicotinate + alpha-D-Ribose 1-phosphate <-> Nicotinate D-ribonucleoside + phosphate | cytosol | 2.4.2.1 | WCK_RS19545 or (WP_000224879.1 or WP_001520976.1) | -
L-aspartate oxidase | L-aspartate + O2 -> Hydrogen peroxide + H+ + Iminoaspartate | cytosol | 1.4.3.16 | 1169329.3.3428.peg | -
NAD Kinase | ATP + NAD+ -> ADP + H+ + NADP+ | cytosol | 2.7.1.23 | WCK_RS05985 | -
NAD kinase (dTTP) | dTTP + NAD+ -> dTDP + H+ + NADP+ | cytosol | 2.7.1.23 | WCK_RS05985 | -
NADP phosphatase | H2O + NADP+ -> NAD+ + phosphate | cytosol | 3.1.3.-, 3.1.3.1, 3.1.3.2 | WP_001309561.1 | -
nicotinamide-nucleotide adenylyltransferase | ATP + H+ + NMN -> NAD+ + Diphosphate | cytosol | 2.7.7.1, 2.7.7.18 | WCK_RS19515 or WCK_RS16110 | -
NMN phosphatase | ADP + H+ + NMN -> ATP + N-Ribosylnicotinamide | cytosol | 3.1.3.2 | WCK_RS19515 or WCK_RS19315 | -
Purine-Nucleoside Phosphorylase | phosphate + N-Ribosylnicotinamide <-> H+ + Nicotinamide + alpha-D-Ribose 1-phosphate | cytosol | 2.4.2.-, 2.4.2.1 | WCK_RS19545 or (WP_001520976.1 or WP_000224879.1) | -
nicotinamidase | H2O + Nicotinamide -> Nicotinate + Ammonium | cytosol | 3.5.1.19 | WCK_RS10370 | -
NAD(P) transhydrogenase (B-specific) | NAD+ + NADPH <-> NADH + NADP+ | cytosol | 1.6.1.1 | (WP_001120810.1 or WCK_RS21540) or WCK_RS11220 or (WCK_RS11225 or WP_000014036.1) | -

Genes: WCK_RS06170, WP_001578824.1, 1169329.3.3428.peg, WCK_RS05985, WP_001309561.1, 1169329.3.2524.peg, WP_001578821.1, WP_001305916.1, WCK_RS14710, WCK_RS19515, WCK_RS16110, WCK_RS19315, WCK_RS10370, 1169329.3.1347_4.peg, WP_001578549.1, WCK_RS09270, 1169329.3.756.peg, WCK_RS19545, WP_000224879.1, WP_001520976.1, WCK_RS17080, 1169329.3.1445.peg, WP_001120810.1, WCK_RS21540, WCK_RS11220, WCK_RS11225, WP_000014036.1

Subsystem: NAD metabolism